Generated from BioCyc Pathway/Genome Database (SystemsBioinformatics/pub-data): D-glucuronate degradation II
Organism: Pseudomonas putida KT2440
3 reactions and 1 gene.
The model file names no subsystems; reactions are grouped by the subsystem or pathway that their identifiers have in BiGG, VMH, KEGG or MetaCyc, so a group may be only a fragment of its pathway.

1. D-glucuronate dehydrogenase, EC 1.1.1.203
   beta-D-glucuronate + NAD+ -> D-glucaro-1,5-lactone + NADH + H+  (CCO-CYTOSOL)
   Genes: PP_1171
   Note: BIOCYC: RXN-11407

2. RXN-15905
   D-glucaro-1,5-lactone -> D-glucaro-1,4-lactone  (CCO-CYTOSOL)
   Note: BIOCYC: RXN-15905

3. RXN-15907, EC 5.5.1.27
   D-glucaro-1,4-lactone -> 5-dehydro-4-deoxy-D-glucarate + H+  (CCO-CYTOSOL)
   Note: BIOCYC: RXN-15907